Pathway: O-Antigen repeat unit biosynthesis - Lactiplantibacillus plantarum subsp. plantarum P-8
KEGG pathway lpr00542
Organism: Lactiplantibacillus plantarum subsp. plantarum P-8 (Prokaryotes > Bacteria > Bacilli > Lactiplantibacillus)
Projected from a reference pathway through KEGG orthologs, so not all of it need apply to this organism.
Class: Metabolism > Glycan biosynthesis and metabolism

[Genes]
  LBP_cg0540: Undecaprenyl-phosphate N-acetyl-glucosaminyl transferase [K02851; EC 2.7.8.33, 2.7.8.35]
